# Glycine, serine and threonine metabolism - Prochlorococcus marinus MIT 9515
KEGG pathway pmc00260
Organism: Prochlorococcus marinus MIT 9515 (Prokaryotes > Bacteria > Cyanobacteriota > Prochlorococcus)
The steps and any description are KEGG's general ones. This genome's genes are matched to them by orthology.
Class: Metabolism > Amino acid metabolism

Serine is derived from 3-phospho-D-glycerate, an intermediate of glycolysis, and glycine is derived from serine. Threonine is an essential amino acid, which animals cannot synthesize. In bacteria and plants, threonine is derived from aspartate.

Threonine biosynthesis, aspartate => homoserine => threonine (module M00018, complete in this genome):
1. L-Aspartate => 4-Phospho-L-aspartate. ATP + L-Aspartate <=> ADP + 4-Phospho-L-aspartate (R00480, EC 2.7.2.4). Catalysed by aspartate kinase: lysC (P9515_18381).
2. 4-Phospho-L-aspartate => L-Aspartate 4-semialdehyde. L-Aspartate 4-semialdehyde + Orthophosphate + NADP+ <=> 4-Phospho-L-aspartate + NADPH + H+ (R02291, EC 1.2.1.11). Catalysed by aspartate-semialdehyde dehydrogenase: asd (P9515_18441).
3. L-Aspartate 4-semialdehyde <=> L-Homoserine. L-Homoserine + NAD+ <=> L-Aspartate 4-semialdehyde + NADH + H+ (R01773, EC 1.1.1.3). Catalysed by homoserine dehydrogenase: thrA (P9515_11421). Alternatively: L-Homoserine + NADP+ <=> L-Aspartate 4-semialdehyde + NADPH + H+ (R01775, EC 1.1.1.3). Catalysed by homoserine dehydrogenase: thrA.
4. L-Homoserine => O-Phospho-L-homoserine. ATP + L-Homoserine <=> ADP + O-Phospho-L-homoserine (R01771, EC 2.7.1.39). Catalysed by homoserine kinase: thrB (P9515_06601).
5. O-Phospho-L-homoserine => L-Threonine. O-Phospho-L-homoserine + H2O <=> L-Threonine + Orthophosphate (R01466, EC 4.2.3.1). Catalysed by threonine synthase: thrC (P9515_19071).

Glycine cleavage system (module M00621, complete in this genome):
1. Glycine + Lipoylprotein <=> [Protein]-S8-aminomethyldihydrolipoyllysine + CO2 (R03425, EC 1.4.4.2). Catalysed by glycine cleavage system P protein (glycine dehydrogenase): gcvP (P9515_18581).
2. [Protein]-S8-aminomethyldihydrolipoyllysine + Tetrahydrofolate <=> Dihydrolipoylprotein + 5,10-Methylenetetrahydrofolate + Ammonia (R04125, EC 2.1.2.10). Catalysed by glycine cleavage system T protein (aminomethyltransferase): gcvT (P9515_18781).
3. Dihydrolipoylprotein => Lipoylprotein. Dihydrolipoylprotein + NAD+ <=> Lipoylprotein + NADH + H+ (R03815, EC 1.8.1.4). Catalysed by dihydrolipoyl dehydrogenase: lpd (P9515_14591).
4. From the substrate of step 2: Glycine + Tetrahydrofolate => Ammonia + 5,10-Methylenetetrahydrofolate. Glycine + Tetrahydrofolate + NAD+ <=> 5,10-Methylenetetrahydrofolate + Ammonia + CO2 + NADH + H+ (R01221, EC 1.4.1.27). Catalysed by glycine cleavage system P protein (glycine dehydrogenase): gcvP; dihydrolipoyl dehydrogenase: lpd; glycine cleavage system T protein (aminomethyltransferase): gcvT; glycine cleavage system H protein: gcvH (P9515_18591).

Further reactions:
  Glycine <=> L-Serine. 5,10-Methylenetetrahydrofolate + Glycine + H2O <=> Tetrahydrofolate + L-Serine (R00945, EC 2.1.2.1). Catalysed by glycine hydroxymethyltransferase: glyA (P9515_02911).
  L-Serine => Pyruvate. L-Serine <=> Pyruvate + Ammonia (R00220, EC 4.3.1.19). Catalysed by threonine dehydratase: ilvA (P9515_09911).
  3-Phospho-D-glycerate <=> 3-Phosphonooxypyruvate. 3-Phospho-D-glycerate + NAD+ <=> 3-Phosphonooxypyruvate + NADH + H+ (R01513, EC 1.1.1.95). Catalysed by D-3-phosphoglycerate dehydrogenase / 2-oxoglutarate reductase: serA (P9515_15151).
  Glycine <=> Glyoxylate. Glycine + 2-Oxoglutarate <=> Glyoxylate + L-Glutamate (R00372, EC 2.6.1.44). Catalysed by alanine-glyoxylate transaminase / serine-glyoxylate transaminase / serine-pyruvate transaminase: spt (P9515_10021).
  L-Threonine => 2-Oxobutanoate. L-Threonine <=> 2-Oxobutanoate + Ammonia (R00996, EC 4.3.1.19). Catalysed by threonine dehydratase: ilvA.
  L-Serine <=> Hydroxypyruvate. L-Serine + Pyruvate <=> Hydroxypyruvate + L-Alanine (R00585, EC 2.6.1.51). Catalysed by alanine-glyoxylate transaminase / serine-glyoxylate transaminase / serine-pyruvate transaminase: spt.
  L-Serine <=> Glycine. L-Serine + Glyoxylate <=> Hydroxypyruvate + Glycine (R00588, EC 2.6.1.45). Catalysed by alanine-glyoxylate transaminase / serine-glyoxylate transaminase / serine-pyruvate transaminase: spt.
  L-Serine => L-Tryptophan. L-Serine + Indoleglycerol phosphate <=> L-Tryptophan + D-Glyceraldehyde 3-phosphate + H2O (R02722, EC 4.2.1.20). Catalysed by tryptophan synthase alpha chain: trpA (P9515_06371); tryptophan synthase beta chain: trpB (P9515_01931).
  D-Glycerate => 3-Phospho-D-glycerate. ATP + D-Glycerate <=> ADP + 3-Phospho-D-glycerate (R01514, EC 2.7.1.31). Catalysed by D-glycerate 3-kinase: P9515_10421.
  2-Phospho-D-glycerate <=> 3-Phospho-D-glycerate (R01518, EC 5.4.2.12). Catalysed by 2,3-bisphosphoglycerate-independent phosphoglycerate mutase: gpmI (P9515_16131).

Modules complete in this genome:
  Threonine biosynthesis, aspartate => homoserine => threonine (M00018)
  Glycine cleavage system (M00621)
